Arginine and proline metabolism in Eggerthella sinensis
Subsystem of 242230.3 (emmamglass/ProbioticsAndWomensHealth), a genome-scale metabolic model of Eggerthella sinensis. It holds 29 reactions and 53 genes.
The model file names no subsystems; reactions are grouped by the subsystem or pathway that their identifiers have in BiGG, VMH, KEGG or MetaCyc, so a group may be only a fragment of its pathway.
Gene identifiers with a prefix, such as eyy:EGYY_18970, appear to be sequence matches in KEGG and can belong to other species.

- L-Arginine + H2O => NH3 + Citrulline in the cytosol. ARGININE-DEIMINASE-RXN (EC 3.5.3.6), encoded by eyy:EGYY_18970 or ele:Elen_0153 or pht:BLM14_25645 or amic:Ami3637_09000.
- N-Acetyl-L-citrulline + H2O <=> Acetate + Citrulline in the cytosol. N-acetyl-L-citrulline amidohydrolase (EC 3.5.1.16), encoded by gcr:GcLGCM259_1325.
- N-Acetylornithine + H2O <=> Ornithine + Acetate in the cytosol. 2-N-acetyl-L-ornithine amidohydrolase (EC 3.5.1.14, 3.5.1.16), encoded by gcr:GcLGCM259_1325.
- Carbamoylphosphate + Ornithine => Phosphate + H+ + Citrulline in the cytosol. Carbamoyl-phosphate:L-ornithine carbamoyltransferase (EC 2.1.3.3), encoded by cure:CUREO_1295 or pyn:PNA2_1370 or ele:Elen_0413 or nmk:CHR53_06580 or ele:Elen_1948 or ele:Elen_2708 or mmyr:MXMO3_03007 or kcr:Kcr_0501 or pys:Py04_0738 or afu:AF_1255 or mew:MSWAN_2437.
- L-Arginine + GABA <=> 4-Guanidinobutanoate + Ornithine in the cytosol. L-Arginine:4-Aminobutanoate Amidinotransferase (EC 2.1.4.1), encoded by eyy:EGYY_01720 or gpa:GPA_26090 or cbac:JI75_05715.
- Ornithine + H+ => Putrescine + CO2 in the cytosol. Ornithine Decarboxylase (EC 4.1.1.17), encoded by nsh:GXM_10276.
- L-Glutamate + N-Acetylornithine <=> Ornithine + N-Acetyl-L-glutamate in the cytosol. 2-N-acetyl-L-ornithine:L-glutamate N-acetyltransferase (EC 2.3.1.35), encoded by ele:Elen_2343.
- ATP + N-Acetyl-L-glutamate <=> ADP + n-acetylglutamyl-phosphate in the cytosol. ACETYLGLUTKIN-RXN (EC 2.7.2.8), encoded by ele:Elen_2342.
- n-acetylglutamyl-phosphate + NADPH + H+ <=> 2-Acetamido-5-oxopentanoate + NADP + Phosphate in the cytosol. N-Acetyl-G-Glutamyl-Phosphate Reductase, Irreversible, Mitochondrial (EC 1.2.1.38), encoded by ele:Elen_2344.
- 2-Oxoglutarate + N-Acetylornithine <=> L-Glutamate + 2-Acetamido-5-oxopentanoate in the cytosol. 2-N-acetyl-L-ornithine:2-oxoglutarate 5-aminotransferase (EC 2.6.1.11), encoded by ele:Elen_2341.
- Acetyl-CoA + L-Glutamate => N-Acetyl-L-glutamate + CoA + H+ in the cytosol. Amino-Acid N-Acetyltransferase (EC 2.3.1.1), encoded by dov:DSCO28_16580 or meu:ACJ67_12420 or gog:C1280_13500 or ele:Elen_2343.
- (2S,4R)-2-amino-4-hydroxypentanedioate + 2-Oxoglutarate <=> (2R)-2-hydroxy-4-oxopentanedioate + L-Glutamate in the cytosol. L-erythro-4-Hydroxyglutamate:2-oxoglutarate aminotransferase (EC 2.6.1.1, 2.6.1.23), encoded by gpa:GPA_25850 or tna:CTN_1319 or tah:SU86_003355.
- ATP + L-Glutamate <=> L-Glutamyl 5-phosphate + ADP in the cytosol. ATP-L-glutamate 5-phosphotransferase (EC 2.7.2.11), encoded by ele:Elen_2010.
- NADPH + H+ + L-Glutamyl 5-phosphate => L-Glutamate5-semialdehyde + NADP + Phosphate in the cytosol. Glutamate-5-Semialdehyde Dehydrogenase, Glyoxysome (EC 1.2.1.41), encoded by ele:Elen_2009.
- N4-Acetylaminobutanal + H2O + NAD <=> 4-Acetamidobutanoate + NADH + 2 H+ in the cytosol. N4-Acetylaminobutanal:NAD+ oxidoreductase (EC 1.2.1.3), encoded by ele:Elen_1838 or ele:Elen_2479.
- 4-Aminobutanal + H2O + NADP <=> GABA + NADPH + 2 H+ in the cytosol. 4-Aminobutyraldehyde:NAD+ oxidoreductase (EC 1.2.1.3), encoded by ele:Elen_1838 or ele:Elen_2479.
- H2O + NAD + 4-Aminobutanal <=> NADH + 2 H+ + GABA in the cytosol. 1-pyrroline dehydrogenase (EC 1.2.1.-, 1.2.1.19, 1.2.1.3), encoded by ele:Elen_1838 or ele:Elen_2479.
- Creatinine + H2O <=> Creatine in the cytosol. Creatinine amidohydrolase (EC 3.5.2.10), encoded by ele:Elen_1160.
- L-Proline => D-Proline in the cytosol. Proline Racemase (EC 5.1.1.4), encoded by apra:G3A50_21160.
- Agmatine + H2O => N-Carbamoylputrescine + NH3 in the cytosol. AGMATINE-DEIMINASE-RXN (EC 3.5.3.12), encoded by eyy:EGYY_08460 or ele:Elen_0672 or ele:Elen_2192 or phy:AJ81_04195 or krh:KRH_01890 or ele:Elen_0412.
- Urea + ATP + H2CO3 <=> Allophanate + ADP + Phosphate + H+ in the cytosol. Urea:carbon-dioxide ligase (ADP-forming) (EC 6.3.4.6), encoded by hadh:FRZ61_06650.
- Allophanate + H2O + 3 H+ => 2 CO2 + 2 NH3 in the cytosol. Urea-1-carboxylate amidohydrolase (EC 3.5.1.54), encoded by rsp:RSP_3449.
- 4-Guanidinobutanamide + H2O => 4-Guanidinobutanoate + NH3 in the cytosol. 4-Guanidinobutanamide amidohydrolase (EC 3.5.1.4), encoded by ele:Elen_2928 or ele:Elen_2995 or vei:Veis_0353 or lagg:B0E33_10030.
- H2O + H+ + Creatinine <=> N-Methylhydantoin + NH3 in the cytosol. Creatinine iminohydrolase (EC 3.5.4.1, 3.5.4.21), encoded by loki:Lokiarch_40350.
- N-Methylhydantoin + 2 H2O + ATP => N-Carbamoylsarcosine + ADP + Phosphate + 2 H+ in the cytosol. N-Methylimidazolidine-2,4-dione amidohydrolase (ATP-hydrolysing) (EC 3.5.2.14), encoded by noa:BKM31_08535 or dwd:DSCW_20660.
- NADP + L-Proline <=> 1-Pyrroline-5-carboxylate + NADPH + 2 H+ in the cytosol. 1-pyrroline-5-carboxylate reductase (EC 1.5.1.2), encoded by ele:Elen_2285 or tphg:FUT81_06700.
- NAD + L-Proline <=> NADH + 2 H+ + 1-Pyrroline-5-carboxylate in the cytosol. 1-pyrroline-5-carboxylate reductase (EC 1.5.1.2), encoded by ele:Elen_2285 or tphg:FUT81_06700.
- trans-4-Hydroxy-L-proline + NAD <=> 3-Hydroxy-L-1-pyrroline-5-carboxylate + NADH + 2 H+ in the cytosol. HPROa (EC 1.5.1.2), encoded by ele:Elen_2285 or tphg:FUT81_06700.
- NADP + trans-4-Hydroxy-L-proline <=> NADPH + 2 H+ + 3-Hydroxy-L-1-pyrroline-5-carboxylate in the cytosol. L-hydroxyproline dehydrogenase (NADP) (EC 1.5.1.2), encoded by ele:Elen_2285 or tphg:FUT81_06700.